Reactions with no subsystem in Salmonella enterica subsp enterica serovar Tennessee str CDC07 0191
Subsystem of AGORA2 Salmonella enterica subsp enterica serovar Tennessee str CDC07 0191, a genome-scale metabolic model of Salmonella enterica subsp enterica serovar Tennessee str CDC07 0191, version 2.01. It holds 29 reactions and 18 genes.

- ADP [cytosol] + 4 proton [periplasm] + hydrogenphosphate [cytosol] => ATP [cytosol] + Water [cytosol] + 3 proton [cytosol]. ATP synthase (four protons for one ATP), periplasmatic, no gene assigned.
- 2 proton [cytosol] + 0.5 O2 [cytosol] + Ubiquinol-8 [cytosol] => Water [cytosol] + 2 proton [periplasm] + Ubiquinone-8 [cytosol]. cytochrome oxidase bd (ubiquinol-8: 2 protons), periplasmatic, no gene assigned.
- Formate [cytosol] + 3 proton [cytosol] + Ubiquinone-8 [cytosol] => Carbon dioxide [cytosol] + 2 proton [periplasm] + Ubiquinol-8 [cytosol]. formate dehydrogenase (quinone-8: 2 protons), periplasmatic, no gene assigned.
- Reduced ferredoxin + Nicotinamide adenine dinucleotide phosphate => Oxidized ferredoxin + proton + Nicotinamide adenine dinucleotide phosphate - reduced in the cytosol. frdo (EC 1.18.1.2), encoded by Z027_RS0122710.
- Hydrogen [cytosol] + 2 proton [cytosol] + Ubiquinone-8 [cytosol] => 2 proton [periplasm] + Ubiquinol-8 [cytosol]. hydrogenase (ubiquinone-8: 2 protons), periplasmatic, no gene assigned.
- proton + Nicotinamide adenine dinucleotide - reduced + Ubiquinone-8 => Nicotinamide adenine dinucleotide + Ubiquinol-8 in the cytosol. NADH dehydrogenase (ubiquinone-8 ) (EC 1.6.5.3), encoded by Z027_RS0114255. MetaNetX MNXR83430.
- 4.5 proton [cytosol] + Nicotinamide adenine dinucleotide - reduced [cytosol] + Ubiquinone-8 [cytosol] => 3.5 proton [periplasm] + Nicotinamide adenine dinucleotide [cytosol] + Ubiquinol-8 [cytosol]. NADH dehydrogenase (ubiquinone-8 & 3.5 protons), periplasmatic, no gene assigned.
- 2 proton [cytosol] + Nitrate [cytosol] + Ubiquinol-8 [cytosol] => Water [cytosol] + 2 proton [periplasm] + Nitrite [cytosol] + Ubiquinone-8 [cytosol]. Nitrate reductase (Ubiquinol-8), periplasmatic, no gene assigned.
- 6 Ferricytochrome c + 2 Water + Ammonium <=> 6 Ferrocytochrome C + 8 proton + Nitrite in the cytosol. Cytochrome c nitrite reductase (EC 1.7.2.2), encoded by Z027_RS0121770. MetaNetX MNXR93873.
- Nitrate [periplasm] + Ubiquinol-8 [cytosol] => Water [periplasm] + Nitrite [periplasm] + Ubiquinone-8 [cytosol]. Respiratory nitrate reductase, periplasmic (Ubiquinol), periplasmatic, no gene assigned.
- 2 proton [periplasm] + 3 Menaquinol 8 [cytosol] + Nitrite [periplasm] => 2 Water [periplasm] + 3 Menaquinone 8 [cytosol] + Ammonium [periplasm]. Ammonia-forming cytochrome c nitrite reductase, periplasmic (Menaquinol), periplasmatic, no gene assigned.
- Hydrogen [cytosol] + 2 proton [cytosol] + Menaquinone 8 [cytosol] => 2 proton [periplasm] + Menaquinol 8 [cytosol]. Hydrogenase (menaquinone8: 2 protons), periplasmatic, no gene assigned.
- 4 proton [cytosol] + Menaquinol 8 [cytosol] + 0.5 O2 [cytosol] => Water [cytosol] + 4 proton [periplasm] + Menaquinone 8 [cytosol]. Cytochrome oxidase, proton pump (Menaquinol), periplasmatic, no gene assigned.
- proton + Menaquinone 8 + Nicotinamide adenine dinucleotide - reduced => Menaquinol 8 + Nicotinamide adenine dinucleotide in the cytosol. NADH dehydrogenase (menaquinone-8 & 0 protons) (EC 1.6.5.3), encoded by Z027_RS0114255. MetaNetX MNXR83428.
- 2 proton [cytosol] + Menaquinol 8 [cytosol] + 0.5 O2 [cytosol] => Water [cytosol] + 2 proton [periplasm] + Menaquinone 8 [cytosol]. cytochrome oxidase bd (menaquinol-8: 2 protons), periplasmatic, no gene assigned.
- 0.0030965 10-Formyltetrahydrofolate + 0.0030965 2-Demethylmenaquinone 8 + 0.0030965 5-Methyltetrahydrofolate + 0.0030965 acyl carrier protein + 0.025011 Peptidoglycan polymer (n subunits) + 0.0030965 Adenosylcobalamin + 0.42793 L-alanine + 0.0030965 S-Adenosyl-L-methionine + 0.2467 L-arginine + 0.20083 L-asparagine + 0.20083 L-aspartate + 40.1102 ATP + 0.0030965 calcium(2+) + 0.0030965 Chloride + 0.010648 cardiolipin (tetraoctadecanoyl, n-C18:0) + 0.010648 cardiolipin (14-methyl-hexadecanoyl, anteiso-C17) + 0.010648 cardiolipin (15-methyl-hexadecanoyl, iso-C17) + 0.0030965 Coenzyme A + 0.0030965 Co2+ + 0.025011 core oligosaccharide lipid A + 0.084104 CTP + 0.0030965 Cu2+ + 0.076147 L-cysteine + 0.015315 dATP + 0.016725 dCTP + 0.016725 dGTP + DNA replication + 0.02504 dTDP-L-rhamnose + 0.015315 dTTP + 0.0030965 Flavin adenine dinucleotide oxidized + 0.0030965 Fe2+ + 0.0030965 Fe3+ + 0.21909 L-glutamine + 0.21909 L-glutamate + 0.50987 Glycine + 0.0030965 Reduced glutathione + 0.13541 GTP + 35.5403 Water + 0.079264 L-histidine + 0.2418 L-isoleucine + 0.0030965 potassium + 0.02504 KDO(2)-lipid IV(A) with laurate + 0.37539 L-leucine + 0.28544 L-lysine + 0.1278 L-methionine + 0.0030965 magnesium + 0.0030965 Mn2+ + 0.0030965 Menaquinone 8 + 0.0030965 Nicotinamide adenine dinucleotide + 0.0030965 Nicotinamide adenine dinucleotide phosphate + 0.010648 phosphatidylethanolamine (dioctadecanoyl, n-C18:0) + 0.010648 Phosphatidylethanolamine (14-methyl-hexadecanoyl, anteiso-C17) + 0.010648 Phosphatidylethanolamine (15-methyl-hexadecanoyl, iso-C17) + 0.010648 Phosphatidylglycerol (dioctadecanoyl, n-C18:0) + 0.010648 Phosphatidylglycerol (14-methyl-hexadecanoyl, anteiso-C17) + 0.010648 Phosphatidylglycerol (15-methyl-hexadecanoyl, iso-C17) + 0.15452 L-phenylalanine + 0.0030965 Protoheme + 0.18435 L-proline + Protein biosynthesis + 0.0030965 Putrescine + 0.0030965 Pyridoxal 5-phosphate + 0.0030965 Ubiquinone-8 + 0.0030965 Riboflavin + RNA transcription + 0.17946 L-serine + 0.0030965 Siroheme + 0.0030965 sulfate + 0.0030965 Spermidine + 0.0030965 5,6,7,8-Tetrahydrofolate + 0.0030965 Thiamine diphosphate + 0.21107 L-threonine + 0.047202 L-tryptophan + 0.12068 L-tyrosine + 0.025011 Undecaprenyl diphosphate + 0.090832 UTP + 0.35223 L-valine + 0.0030965 Zinc => 0.025011 Peptidoglycan polymer (n-1 subunits) + 40 ADP + 0.0030965 apoprotein + Produced biomass + 0.0030965 Cobinamide + 0.0030965 5,6-Dimethylbenzimidazole + 40 proton + 39.9969 hydrogenphosphate + 0.4846 Diphosphate in the cytosol. bio1, no gene assigned.
- Dimethyl sulfoxide + Menaquinol 8 => Dimethyl sulfide + Water + Menaquinone 8 in the cytosol. Dimethyl sulfoxide reductase (Menaquinol 8) (EC 1.8.5.3), encoded by (Z027_RS0121615 or Z027_RS0106690 or Z027_RS0115260) and (Z027_RS0112750 or Z027_RS0121610 or Z027_RS0106695) and (Z027_RS0115250 or Z027_RS0106700 or Z027_RS0121605). MetaNetX MNXR26703.
- Dimethyl sulfoxide [periplasm] + Menaquinol 8 [cytosol] => Dimethyl sulfide [periplasm] + Water [periplasm] + Menaquinone 8 [cytosol]. Dimethyl sulfoxide reductase (Menaquinol), periplasmatic, no gene assigned.
- 2 proton [cytosol] + Menaquinol 8 [cytosol] + Nitrate [cytosol] => Water [cytosol] + 2 proton [periplasm] + Menaquinone 8 [cytosol] + Nitrite [cytosol]. Nitrate reductase (Menaquinol-8), periplasmatic, no gene assigned.
- Menaquinol 8 [cytosol] + Nitrate [periplasm] => Water [periplasm] + Menaquinone 8 [cytosol] + Nitrite [periplasm]. Respiratory nitrate reductase, periplasmic (Menaquinol), periplasmatic, no gene assigned.
- 2 proton [periplasm] + Nitrite [periplasm] + 3 Ubiquinol-8 [cytosol] => 2 Water [periplasm] + Ammonium [periplasm] + 3 Ubiquinone-8 [cytosol]. Ammonia-forming cytochrome c nitrite reductase, periplasmic (Ubiquinol), periplasmatic, no gene assigned.
- proton + Menaquinol 8 + Trimethylamine N-oxide => Water + Menaquinone 8 + trimethylamine in the cytosol. Trimethylamine N-oxide reductase (menaquinol 8) (EC 1.6.6.9), encoded by (Z027_RS0112750 or Z027_RS0121610 or Z027_RS0106695) and (Z027_RS0121605 or Z027_RS0106700 or Z027_RS0115250) and (Z027_RS0115260 or Z027_RS0106690 or Z027_RS0121615). MetaNetX MNXR26708.
- proton [periplasm] + Menaquinol 8 [cytosol] + Trimethylamine N-oxide [periplasm] => Water [periplasm] + Menaquinone 8 [cytosol] + trimethylamine [periplasm]. Trimethylamine N-oxide reductase menaquinol 8 (extracellular) irreversible, periplasmatic, no gene assigned.
- 2-Demethylmenaquinol 8 [cytosol] + proton [periplasm] + Trimethylamine N-oxide [periplasm] <=> 2-Demethylmenaquinone 8 [cytosol] + Water [periplasm] + trimethylamine [periplasm]. Trimethylamine N-oxide reductase demethylmenaquinol 8 (extracellular), periplasmatic, no gene assigned.
- 2-Demethylmenaquinone 8 + Hydrogen => 2-Demethylmenaquinol 8 in the cytosol. Hydrogenase (Demethylmenaquinone-8: 2 protons) (EC 1.12.99.6), encoded by (Z027_RS0104000 or Z027_RS0112545 or Z027_RS0111195) and (Z027_RS0112540 or Z027_RS0103985 or Z027_RS0111200). MetaNetX MNXR69268.
- 2-Demethylmenaquinol 8 + Dimethyl sulfoxide => 2-Demethylmenaquinone 8 + Dimethyl sulfide + Water in the cytosol. Dimethyl sulfoxide reductase (Demethylmenaquinol 8) (EC 1.8.5.3), encoded by (Z027_RS0115260 or Z027_RS0106690 or Z027_RS0121615) and (Z027_RS0106695 or Z027_RS0121610 or Z027_RS0112750) and (Z027_RS0115250 or Z027_RS0106700 or Z027_RS0121605). MetaNetX MNXR26772.
- 2-Demethylmenaquinone 8 + proton + Nicotinamide adenine dinucleotide - reduced => 2-Demethylmenaquinol 8 + Nicotinamide adenine dinucleotide in the cytosol. NADH dehydrogenase (demethylmenaquinone-8 & 0 protons) (EC 1.6.5.3), encoded by Z027_RS0114255. MetaNetX MNXR26765.
- 2-Demethylmenaquinol 8 [cytosol] + Dimethyl sulfoxide [periplasm] => 2-Demethylmenaquinone 8 [cytosol] + Dimethyl sulfide [periplasm] + Water [periplasm]. Dimethyl sulfoxide reductase (2-demethylmenaquinone), periplasmatic, no gene assigned.
- 2-Demethylmenaquinol 8 + proton + Trimethylamine N-oxide => 2-Demethylmenaquinone 8 + Water + trimethylamine in the cytosol. Trimethylamine N-oxide reductase (demethylmenaquinol 8) (EC 1.6.6.9), encoded by (Z027_RS0115250 or Z027_RS0121605 or Z027_RS0106700) and (Z027_RS0112750 or Z027_RS0121610 or Z027_RS0106695) and (Z027_RS0115260 or Z027_RS0106690 or Z027_RS0121615). MetaNetX MNXR26771.